Thiamine metabolism in Lactiplantibacillus plantarum
Subsystem of Lactobacillus plantarum strain P67 (Tjmoutinho/Lactobacillus), a genome-scale metabolic model of Lactiplantibacillus plantarum. It holds 8 reactions and 8 genes.
The model file names no subsystems; reactions are grouped by the subsystem or pathway that their identifiers have in BiGG, VMH, KEGG or MetaCyc, so a group may be only a fragment of its pathway.

1. ATP:thiamine diphosphotransferase (rxn00440_c), EC 2.7.6.2
   ATP + Thiamin <-> AMP + TPP + H+  (cytosol)
   Genes: 1590_._332_._peg_._172

2. ATP:thiamin-phosphate phosphotransferase (rxn00438_c), EC 2.7.4.16
   ATP + H+ + Thiamine phosphate <-> ADP + TPP  (cytosol)
   Genes: 1590_._332_._peg_._268

3. Thiamin hydrolase (rxn01537_c), EC 3.5.99.2
   H2O + Thiamin -> H+ + Toxopyrimidine + 4-Methyl-5--2-hydroxyethyl-thiazole  (cytosol)
   Genes: 1590_._332_._peg_._615

4. ATP:4-amino-5-hydroxymethyl-2-methylpyrimidine 5-phosphotransferase (rxn02484_c), EC 2.7.1.49
   ATP + Toxopyrimidine <-> ADP + H+ + 4-Amino-5-phosphomethyl-2-methylpyrimidine  (cytosol)
   Genes: 1590_._332_._peg_._518

5. ATP:4-amino-2-methyl-5-phosphomethylpyrimidine phosphotransferase (rxn03108_c), EC 2.7.4.7
   ATP + H+ + 4-Amino-5-phosphomethyl-2-methylpyrimidine <-> ADP + 4-Amino-2-methyl-5-diphosphomethylpyrimidine  (cytosol)
   Genes: 1590_._332_._peg_._518

6. 2-methyl-4-amino-5-hydroxymethylpyrimidine-diphosphate:4-methyl-5-(2-phosphoethyl)-thiazole 2-methyl-4-aminopyridine-5-methenyltransferase (rxn02305_c), EC 2.5.1.3
   4-Methyl-5--2-phosphoethyl-thiazole + 4-Amino-2-methyl-5-diphosphomethylpyrimidine <-> PPi + Thiamine phosphate  (cytosol)
   Genes: 1590_._332_._peg_._519

7. ATP:4-methyl-5-(2-hydroxyethyl)-thiazole 2-phosphotransferase (rxn03075_c), EC 2.7.1.50
   ATP + 4-Methyl-5--2-hydroxyethyl-thiazole <-> ADP + H+ + 4-Methyl-5--2-phosphoethyl-thiazole  (cytosol)
   Genes: 1590_._332_._peg_._517

8. 1-Deoxy-D-xylulose-5-phosphate pyruvate-lyase (carboxylating) (rxn03909_c), EC 2.2.1.7
   Pyruvate + H+ + Glyceraldehyde3-phosphate -> CO2 + 1-deoxy-D-xylulose5-phosphate  (cytosol)
   Genes: 1590_._332_._peg_._3054 or 1590_._332_._peg_._3055